Exchange and demand reactions in an organism or community that the file does not name
Subsystem of SRR9275470.asm1 (Gibbons-Lab/2021_microbiome_course_data), a genome-scale metabolic model of an organism or community that the file does not name. It holds 218 reactions.

Boundary reactions, cytosol, leaves the system: P-Cresol; Lipoate (protein bound).

Boundary reactions, extracellular space, both ways: (S)-Propane-1,2-diol; 1,5-Diaminopentane; 2,5-diketo-D-gluconate; 2-Aminoethylphosphonate; 2 methylpropanoic acid; 3 AMP; 3 CMP; Guanosine 3 phosphate; 3 methylbutanoic acid; 3 UMP; 4-Aminobutanoate; 4-Amino-5-hydroxymethyl-2-methylpyrimidine; 4-Hydroxy-benzyl alcohol; Trans 4 Hydroxy L proline; 5'-deoxyribose; 5-Methylthio-D-ribose; L-alanine-D-glutamate-meso-2,6-diaminoheptanedioate-D-alanine; Alpha L Arabinan; 3 hydroxy 5Z 8Z tetradecedienic acid; L Arabinitol; L Arabinitol; Acetoacetate; Acetaldehyde; N-Acetyl-D-glucosamine; N-Acetyl-D-mannosamine; N-Acetylneuraminate; R Acetoin; Adenine; Adenosine; 2-Oxoglutarate; Beta-Alanine; Ala L asp L; Ala L glu L; D-Alanine; L-Alanine; AMP; N-Acetyl-D-glucosamine(anhydrous)N-Acetylmuramic acid; L-Arabinose; Alpha-L-Arabinan (3 subunits); Arbutin 6-phosphate; Arbutin; L-Arginine; L-Asparagine; L-Aspartate; Beta Alaninamide; Biotin; Benzoate; Calcium; Cellobiose; Cys Gly; Choline; Citrate; Chloride; CMP; CO2; Carbon monoxide; Co2+; 4-Cresol; Copper; L-Cysteine; Decanoate (n-C10:0); Dextrin; 4,5-dihydroxy-2,3-pentanedione; Deoxyribose; 1-deoxy-D-xylulose; Enterochelin; Ethanolamine; Fe2+; Iron (Fe3+); Ferrypyoverdine P putida KT2440 specific; Fe-enterobactin; Folate; N-Formimidoyl-L-glutamate; D-Fructose; L-fuculose; D-Glucose 1-phosphate; Sn-Glycero-3-phosphocholine; Sn-Glycero-3-phosphoethanolamine; Glycerophosphoglycerol; Sn-Glycero-3-phospho-1-inositol; Glycerophosphoserine; Beta D-Galactose; D-Galactose; Galactitol; D-Glucosamine; D-Glucose; Alpha D-glucose; D-Glucarate; L-Glutamine; L-Glutamate; Beta-1,3/1,4-glucan (Barley, n=4, Glc beta1->3,4 Glc); Beta-1,3/1,4-glucan (Barley, n=6, Glc beta1->3,4 Glc); Glutarate; Gly asn L; Gly asp L; Glycine; Gly glu L; Gly pro L C7H12N2O3; D-Glyceraldehyde; Glycine betaine; Glycerol 2-phosphate; Glycerol 3-phosphate; Glycerol; GMP; Guanosine; Reduced glutathione; Guanine; H2O; Hydrogen sulfide; H+; Hexanesulfonate; L-Histidine; L-Homoserine; Hexanoate (n-C6:0); Hypoxanthine; Isobutanol; L-Isoleucine; Indole 3 acetate; Myo-Inositol; Iron bound extracellular staphyloferrin A; Iron bound extracellular staphyloferrin B; Potassium; Lactose; L-Leucine; Lipoate; Laminaribiose; L-Lysine; D-Malate; L-Malate; Maltose; Maltoheptaose; Maltohexaose; Maltotriose; Maltotetraose; D-Mannose; Melibiose; Methanol; Met L ala L C8H16N2O3S; D-Methionine; L-Methionine; L methionine R oxide; L Methionine S oxide; L-methionine-R-sulfoxide; L-Methionine Sulfoxide; Magnesium; S-Methyl-L-methionine; Manganese; D-Mannitol 1-phosphate; D-Mannitol; Molybdate.

Boundary reactions, extracellular space, both ways: Methanesulfonate; Ammonium; Nitrite; Nitrate; O2; Octanoate (n-C8:0); Ornithine; Oxalate; Phenylacetaldehyde; Phenylethyl alcohol; Phenethylamine; L-Phenylalanine; Phosphate; Propionate (n-C3:0); Propanoyl phosphate; Diphosphate; Phosphonate; L-Proline; Proline-histidine-glutamine tripeptide; O-Phospho-L-serine; Putrescine; Pyridoxine; Pyoverdine P putida specific; Alpha-D-Ribose 5-phosphate; Raffinose; D-Ribose; Riboflavin C17H20N4O6; L-Rhamnose; Sulfur; Salmochelin-S4; Salmochelin-S4-Fe-III; D-Sorbitol; D-Serine; L-Serine; Serine-glutamine-glycine tripeptide; Shikimate; Sulfite; Sulfate; Spermidine; Staphyloferrin A; Staphyloferrin B; Sucrose; L-tartrate; Taurine; Tetrathionate; L-Threonine; L-Threonine O-3-phosphate; Toluene; Trehalose; L-Tryptophan; Thiosulfate; Trithionate; L-Tyrosine; Undecaprenyl diphosphate; Undecaprenyl phosphate; UMP; Uracil; Urea; Uridine; L-Valine; Xanthine; Xylotriose; D-Xylose; Xylan (4 backbone units, 1 glcur side chain); Xylobiose; Zinc.